One subsystem of AGORA2 Helicobacter pylori CPY1124, a genome-scale metabolic model of Helicobacter pylori CPY1124, version 2.01: 3 reactions and 3 genes.
Reactions are grouped by the subsystem they have in other AGORA2 strains.

reaction | equation | compartment | EC | gene rule | PMID
6, 7-Dihydropteridine Reductase | 6,7-dihydrobiopterin + proton + Nicotinamide adenine dinucleotide - reduced -> Nicotinamide adenine dinucleotide + 5,6,7,8-tetrahydrobiopterin | cytoplasm | 1.5.1.34 | AYS42_RS03680 or AYS42_RS06075 | -
GTP Cyclohydrolase I | GTP + Water -> 7,8-dihydroneopterin 3-triphosphate(4-) + Formate + proton | cytoplasm | 3.5.4.16 | 992013.3.1256_1.peg | -
NADPH:6, 7-Dihydropteridine Oxidoreductase Ec:1.5.1.34 | 6,7-dihydrobiopterin + proton + Nicotinamide adenine dinucleotide phosphate - reduced -> Nicotinamide adenine dinucleotide phosphate + 5,6,7,8-tetrahydrobiopterin | cytoplasm | - | AYS42_RS06075 or AYS42_RS03680 | -

Genes: AYS42_RS03680, AYS42_RS06075, 992013.3.1256_1.peg

Subsystem: Tetrahydrobiopterin metabolism